Cardiolipin Biosynthesis CL(i-12:0/a-15:0/a-15:0/i-13:0) (SMP0049810, PW050718)

Organism: Homo sapiens
Category: Disease

Summary:
Cardiolipin (CL) is an important component of the inner mitochondrial membrane where it constitutes about 20% of the total lipid composition. It is essential for the optimal function of numerous enzymes that are involved in mitochondrial energy metabolism. (Wikipedia) Cardiolipin biosynthesis occurs mainly in the mitochondria, but there also exists an alternative synthesis route for CDP-diacylglycerol that takes place in the endoplasmic reticulum. This second route may supplement this pathway. All membrane-localized enzymes are coloured dark green in the image. First, dihydroxyacetone phosphate (or glycerone phosphate) from glycolysis is used by the cytosolic enzyme glycerol-3-phosphate dehydrogenase [NAD(+)] to synthesize sn-glycerol 3-phosphate. Second, the mitochondrial outer membrane enzyme glycerol-3-phosphate acyltransferase esterifies an acyl-group to the sn-1 position of sn-glycerol 3-phosphate to form 1-acyl-sn-glycerol 3-phosphate (lysophosphatidic acid or LPA). Third, the enzyme 1-acyl-sn-glycerol-3-phosphate acyltransferase converts LPA into phosphatidic acid (PA or 1,2-diacyl-sn-glycerol 3-phosphate) by esterifying an acyl-group to the sn-2 position of the glycerol backbone. PA is then transferred to the inner mitochondrial membrane to continue cardiolipin synthesis. Fourth, magnesium-dependent phosphatidate cytidylyltransferase catalyzes the conversion of PA into CDP-diacylglycerol. Fifth, CDP-diacylglycerol--glycerol-3-phosphate 3-phosphatidyltransferase synthesizes phosphatidylglycerophosphate (PGP). Sixth, phosphatidylglycerophosphatase and protein-tyrosine phosphatase dephosphorylates PGP to form phosphatidylglycerol (PG). Last, cardiolipin synthase catalyzes the synthesis of cardiolipin by transferring a phosphatidyl group from a second CDP-diacylglycerol to PG. It requires a divalent metal cation cofactor. Newly synthesized cardiolipins undergo remodeling, a process carried out by the enzyme tafazzin. A mutated tafazzin gene disrupts this post-synthetic remodeling and causes Barth syndrome (BTHS), an X-linked human disease (PMID: 16973164). BTHS patients seem to lack acyl specificity and consequently, many potential cardiolipin species can exist (PMID: 16226238).

Proteins:
Phosphatidate cytidylyltransferase 2 (CDS2, O95674); Cardiolipin synthase (CRLS1, Q9UJA2); CDP-diacylglycerol--glycerol-3-phosphate 3-phosphatidyltransferase, mitochondrial (PGS1, Q32NB8); Glycerol-3-phosphate acyltransferase 1, mitochondrial (GPAM, Q9HCL2); Glycerol-3-phosphate dehydrogenase [NAD(+)], cytoplasmic (GPD1, P21695); Phosphatidylglycerophosphatase and protein-tyrosine phosphatase 1 (PTPMT1, Q8WUK0); 1-acyl-sn-glycerol-3-phosphate acyltransferase epsilon (AGPAT5, Q9NUQ2)

Metabolites:
Anteisopentadecanoyl-CoA; CDP-DG(a-15:0/i-13:0); CDP-DG(i-12:0/a-15:0); CL(i-12:0/a-15:0/a-15:0/i-13:0); Coenzyme A; Cytidine monophosphate; Cytidine triphosphate; Dihydroxyacetone phosphate; Glycerol 3-phosphate; Hydrogen Ion; Isododecanoyl-CoA; LPA(i-12:0/0:0); NAD; NADH; PA(i-12:0/a-15:0); PG(i-12:0/a-15:0); PGP(i-12:0/a-15:0); Phosphate; Pyrophosphate; Water

Steps:
1. NADH + Dihydroxyacetone phosphate + Hydrogen Ion => NAD + Glycerol 3-phosphate; catalysed by Glycerol-3-phosphate dehydrogenase [NAD(+)], cytoplasmic (GPD1)
2. Isododecanoyl-CoA + Glycerol 3-phosphate => Coenzyme A + LPA(i-12:0/0:0); catalysed by Glycerol-3-phosphate acyltransferase 1, mitochondrial (GPAM)
3. LPA(i-12:0/0:0) + Anteisopentadecanoyl-CoA => Coenzyme A + PA(i-12:0/a-15:0); catalysed by 1-acyl-sn-glycerol-3-phosphate acyltransferase epsilon (AGPAT5)
4. Cytidine triphosphate + PA(i-12:0/a-15:0) => CDP-DG(i-12:0/a-15:0) + Pyrophosphate; catalysed by Phosphatidate cytidylyltransferase 2 (CDS2); EC 2.7.7.41
5. CDP-DG(i-12:0/a-15:0) + Glycerol 3-phosphate => Cytidine monophosphate + PGP(i-12:0/a-15:0); catalysed by CDP-diacylglycerol--glycerol-3-phosphate 3-phosphatidyltransferase, mitochondrial (PGS1); EC 2.7.8.5
6. Water + PGP(i-12:0/a-15:0) => PG(i-12:0/a-15:0) + Phosphate; catalysed by Phosphatidylglycerophosphatase and protein-tyrosine phosphatase 1 (PTPMT1)
7. CDP-DG(a-15:0/i-13:0) + PG(i-12:0/a-15:0) => Cytidine monophosphate + CL(i-12:0/a-15:0/a-15:0/i-13:0); catalysed by Cardiolipin synthase (CRLS1)

Linked pathways:
Glycolysis via Dihydroxyacetone phosphate

References:
PMID 16678169, PMID 21173190, PMID 22409430, PMID 18238778, PMID 16460752, PMID 24549054, PMID 7772607, PMID 14702039, PMID 17974005